gamma-resorcylate degradation II in Stanieria cyanosphaera
Subsystem of Stanieria-Cyanosphaera (paromita98/RECONSTRUCTION-OF-GENOME-SCALE-METABOLIC-MODEL), a genome-scale metabolic model of Stanieria cyanosphaera. It holds 3 reactions and 2 genes.

1. 3-oxoadipate:NAD+ oxidoreductase, EC 1.3.1.32
   H+ + NADH + Maleylacetate -> NAD + 3-Oxoadipate  (cytosol)
   Genes: NC_019748_1_2866264_2867790 or NC_019748_1_561529_562899

2. 3-oxoadipate:NADP+ oxidoreductase, EC 1.3.1.32
   H+ + NADPH + Maleylacetate -> NADP + 3-Oxoadipate  (cytosol)
   Genes: NC_019748_1_2866264_2867790 or NC_019748_1_561529_562899

3. maleylacetate reductase, EC 1.3.1.32
   H+ + NADH + 5-Methylmaleylacetate -> NAD + 2-Methyl-3-oxoadipate  (cytosol)
   Genes: NC_019748_1_2866264_2867790 or NC_019748_1_561529_562899